Lactobacillus buchneri NRRL B-30929 (jmcamza/biotech-strains-gems): Cysteine Metabolism
Organism: an organism or community that the file does not name
9 reactions and 7 genes.
The model file names no subsystems; reactions are grouped by the subsystem or pathway that their identifiers have in BiGG, VMH, KEGG or MetaCyc, so a group may be only a fragment of its pathway.

reaction | equation | compartment | EC | gene rule | PMID
AHSERL4: Cysteine synthase  Thiosulfate | O-Acetyl-L-serine + Reduced thioredoxin + Thiosulfate <=> Acetate + L-Cysteine + H+ + Sulfite + Oxidized thioredoxin | cytosol | 2.5.1.47, 2.5.1.49, 4.2.99.8 | - | -
CYSDS: Cysteine Desulfhydrase | L-Cysteine + H2O => Hydrogen sulfide + Ammonium + Pyruvate | cytosol | 4.4.1.8 | WP_013728951.1 | -
CYSDSF: Cysteine desulfurase | L-Cysteine => L-Alanine + Sulfur | cytosol | - | WP_013727710.1 | -
AMPTASECG: Alanyl aminopeptidase (cys-gly) | Cys-Gly + H2O => L-Cysteine + Glycine | cytosol | 3.4.13.18 | WP_013727710.1 or WP_013728577.1 | -
SADT2: Sulfate adenyltransferase | ATP + GTP + H2O + Sulfate => Adenosine 5'-phosphosulfate + GDP + Phosphate + Diphosphate | cytosol | 2.7.7.4 | WP_013727577.1 | -
ADSK: Adenylyl-sulfate kinase | Adenosine 5'-phosphosulfate + ATP => ADP + H+ + 3'-Phosphoadenylyl sulfate | cytosol | 2.7.1.25 | WP_013721101.1 | -
PAPSR: Phosphoadenylyl-sulfate reductase (thioredoxin) | 3'-Phosphoadenylyl sulfate + Reduced thioredoxin => 2 H+ + Adenosine 3',5'-bisphosphate + Sulfite + Oxidized thioredoxin | cytosol | 1.8.4.8 | WP_013727328.1 | -
BPNT: 3',5'-bisphosphate nucleotidase | H2O + Adenosine 3',5'-bisphosphate => AMP + Phosphate | cytosol | 3.1.3.7 | - | -
SLCYSS: O-acetyl-L-serine sulfhydrylase | O-Acetyl-L-serine + Thiosulfate => Acetate + S-Sulfo-L-cysteine | cytosol | 2.5.1.47 | WP_013727476.1 | -